# Methane metabolism - Pseudomonas aeruginosa NCGM 1900
KEGG pathway paeb00680
Organism: Pseudomonas aeruginosa NCGM 1900 (Prokaryotes > Bacteria > other Gammaproteobacteria > Pseudomonas)
The steps and any description are KEGG's general ones. This genome's genes are matched to them by orthology.
Class: Metabolism > Energy metabolism

Methane is metabolized principally by methanotrophs and methanogens in the global carbon cycle. Methanotrophs consume methane as the only source of carbon, while methanogens produce methane as a metabolic byproduct. Methylotrophs, which are microorganisms that can obtain energy for growth by oxidizing one-carbon compounds, such as methanol and methane, are situated between methanotrophs and methanogens. Methanogens can obtain energy for growth by converting a limited number of substrates to methane under anaerobic conditions. Three types of methanogenic pathways are known: CO2 to methane, methanol to methane, and acetate to methane. Methanogens use 2-mercaptoethanesulfonate (CoM; coenzyme M) as the terminal methyl carrier in methanogenesis and have four enzymes for CoM biosynthesis. Coenzyme B-Coenzyme M heterodisulfide reductase (Hdr), requiring for the final reaction steps of methanogenic pathway, is divided into two types: cytoplasmic HdrABC in most methanogens and membrane-bound HdrED in Methanosarcina species. In methanotrophs and methyltrophs methane is oxidized to form formaldehyde, which is at the diverging point for further oxidation to CO2 for energy source and assimilation for biosynthesis. There are three pathways that convert formaldehyde to C2 or C3 compounds: serine pathway, ribulose monophosphate pathway, and xylulose monophosphate pathway. The first two pathways are found in prokaryotes and the third is found in yeast. As a special case of methylotrophs, various amines can be used as carbon sources in trimethylamine metabolism.

## Serine biosynthesis, glycerate-3P => serine (module M00020, complete in this genome)
(1) 3-Phospho-D-glycerate => 3-Phosphonooxypyruvate. 3-Phospho-D-glycerate + NAD+ <=> 3-Phosphonooxypyruvate + NADH + H+ (R01513, EC 1.1.1.95). Catalysed by D-3-phosphoglycerate dehydrogenase / 2-oxoglutarate reductase: serA (NCGM1900_0315).
(2) 3-Phosphonooxypyruvate => O-Phospho-L-serine. O-Phospho-L-serine + 2-Oxoglutarate <=> 3-Phosphonooxypyruvate + L-Glutamate (R04173, EC 2.6.1.52). Catalysed by phosphoserine aminotransferase: serC (NCGM1900_3136).
(3) O-Phospho-L-serine => L-Serine. O-Phospho-L-serine + H2O <=> L-Serine + Orthophosphate (R00582, EC 3.1.3.3). Catalysed by phosphoserine phosphatase: serB (NCGM1900_5707); phosphoserine / homoserine phosphotransferase: thrH (NCGM1900_4808).

## Formaldehyde assimilation, serine pathway (module M00346, partly present)
(1) Glycine => L-Serine. 5,10-Methylenetetrahydrofolate + Glycine + H2O <=> Tetrahydrofolate + L-Serine (R00945, EC 2.1.2.1). Catalysed by glycine hydroxymethyltransferase: glyA (NCGM1900_2444), glyA2 (NCGM1900_4084), glyA2 (NCGM1900_6266).
(2) L-Serine => Hydroxypyruvate. Reaction R00588. No gene is listed for this step.
(3) Hydroxypyruvate => D-Glycerate. D-Glycerate + NAD+ <=> Hydroxypyruvate + NADH + H+ (R01388, EC 1.1.1.29). Catalysed by glycerate dehydrogenase: hprA (NCGM1900_2472).
(4) D-Glycerate => 2-Phospho-D-glycerate. D-Glycerate + ATP <=> 2-Phospho-D-glycerate + ADP (R08572, EC 2.7.1.165). Catalysed by glycerate 2-kinase: ttuD (NCGM1900_5085).
(5) 2-Phospho-D-glycerate <=> Phosphoenolpyruvate. 2-Phospho-D-glycerate <=> Phosphoenolpyruvate + H2O (R00658, EC 4.2.1.11). Catalysed by enolase 1/2/3: eno (NCGM1900_2641).
(6) Phosphoenolpyruvate => Oxaloacetate. Orthophosphate + Oxaloacetate <=> H2O + Phosphoenolpyruvate + CO2 (R00345, EC 4.1.1.31). Catalysed by phosphoenolpyruvate carboxylase: ppc (NCGM1900_2589).
(7) Oxaloacetate => (S)-Malate. Reaction R00342. No gene is listed for this step.
(8) (S)-Malate => L-Malyl-CoA. Reaction R01256. No gene is listed for this step.
(9) L-Malyl-CoA => Glyoxylate. Reaction R00473. No gene is listed for this step.
(10) Glyoxylate => Glycine. Reaction R00588. No gene is listed for this step.

## Formaldehyde assimilation, xylulose monophosphate pathway (module M00344, partly present)
(1) Formaldehyde => Glycerone. Reaction R01440. No gene is listed for this step.
(2) Glycerone => Glycerone phosphate. Reaction R01011. No gene is listed for this step.
(3) Glycerone phosphate <=> D-Fructose 1,6-bisphosphate. D-Fructose 1,6-bisphosphate <=> Glycerone phosphate + D-Glyceraldehyde 3-phosphate (R01068, EC 4.1.2.13). Catalysed by fructose-bisphosphate aldolase, class II: fda (NCGM1900_0568).
(4) D-Fructose 1,6-bisphosphate => D-Fructose 6-phosphate. D-Fructose 1,6-bisphosphate + H2O <=> D-Fructose 6-phosphate + Orthophosphate (R00762, EC 3.1.3.11). Catalysed by fructose-1,6-bisphosphatase I: fbp (NCGM1900_5867).

## Further reactions
  Acetate <=> Acetyl phosphate. ATP + Acetate <=> ADP + Acetyl phosphate (R00315, EC 2.7.2.1). Catalysed by acetate kinase: ackA (NCGM1900_1891).
  Acetyl phosphate <=> Acetyl-CoA. Acetyl-CoA + Orthophosphate <=> CoA + Acetyl phosphate (R00230, EC 2.3.1.8). Catalysed by phosphate acetyltransferase: pta (NCGM1900_1892).
  Acetate <=> Acetyl-CoA. ATP + Acetate + CoA <=> AMP + Diphosphate + Acetyl-CoA (R00235, EC 6.2.1.1). Catalysed by acetyl-CoA synthetase: acsA (NCGM1900_1835), NCGM1900_3967, acsB (NCGM1900_5463).
  L-Serine => 5,10-Methylenetetrahydromethanopterin. L-Serine + 5,6,7,8-Tetrahydromethanopterin <=> 5,10-Methylenetetrahydromethanopterin + Glycine + H2O (R09099, EC 2.1.2.1). Catalysed by glycine hydroxymethyltransferase: glyA, glyA2.
  2-Phospho-D-glycerate <=> 3-Phospho-D-glycerate (R01518, EC 5.4.2.12). Catalysed by 2,3-bisphosphoglycerate-independent phosphoglycerate mutase: pgm (NCGM1900_5889).
  Formate => CO2. Formate + NAD+ <=> H+ + CO2 + NADH (R00519, EC 1.17.1.9). Catalysed by formate dehydrogenase major subunit: fdnG (NCGM1900_5548); formate dehydrogenase iron-sulfur subunit: fdnH (NCGM1900_5547); formate dehydrogenase subunit gamma: fdnI (NCGM1900_5546).
  Pyruvate => Phosphoenolpyruvate. ATP + Pyruvate + H2O <=> AMP + Phosphoenolpyruvate + Orthophosphate (R00199, EC 2.7.9.2). Catalysed by pyruvate, water dikinase: ppsA (NCGM1900_4793).
  Formaldehyde => Formate. Formaldehyde + NAD+ + H2O <=> Formate + NADH + H+ (R00604, EC 1.2.1.46). Catalysed by glutathione-independent formaldehyde dehydrogenase: NCGM1900_3506, fdhA (NCGM1900_6272).
  S-(Hydroxymethyl)glutathione => S-Formylglutathione. S-(Hydroxymethyl)glutathione + NAD+ <=> S-Formylglutathione + NADH + H+ (R06983, EC 1.1.1.284). Catalysed by S-(hydroxymethyl)glutathione dehydrogenase / alcohol dehydrogenase: adhC (NCGM1900_2647), NCGM1900_3514.
  S-Formylglutathione => Formate. S-Formylglutathione + H2O <=> Formate + Glutathione (R00527, EC 3.1.2.12). Catalysed by S-formylglutathione hydrolase: NCGM1900_2648, NCGM1900_3517.

## Modules complete in this genome
  Serine biosynthesis, glycerate-3P => serine (M00020)
